NT5040 (franciscozorrilla/melanie_screen_GEMs): Energy Metabolism
Organism: an organism or community that the file does not name
6 reactions and 6 genes.
The model file names no subsystems; reactions are grouped by the subsystem or pathway that their identifiers have in BiGG, VMH, KEGG or MetaCyc, so a group may be only a fragment of its pathway.

1. Quinon:iron(III) oxidoreductase (FERIRDe)
   2 Fe3+ [extracellular space] + Ubiquinol [cytosol] => 2 Fe2+ [extracellular space] + 2 H+ [extracellular space] + Ubiquinone [cytosol]

2. NADH dehydrogenase (NADHDH)
   3 H+ [cytosol] + Nicotinamide adenine dinucleotide - reduced [cytosol] + Ubiquinone [cytosol] => Nicotinamide adenine dinucleotide [cytosol] + 2 H+ [extracellular space] + Ubiquinol [cytosol]
   Genes: NZ_DS499547_1_21 or NZ_DS499547_1_24 or NZ_DS499547_1_25

3. Ferredoxin NADH linked hydrogenase (HYDFDN)
   3 H+ + Nicotinamide adenine dinucleotide - reduced + Ferredoxin (reduced form 4:2) => 2 H2 + Nicotinamide adenine dinucleotide + Ferredoxin (oxidized form 4:2)  (cytosol)
   Genes: (NZ_DS499510_1_44 and NZ_DS499547_1_21) or (NZ_DS499547_1_21 and NZ_DS499547_1_24 and NZ_DS499547_1_25)

4. Ferredoxin NADPH linked hydrogenase (HYDFDN2r)
   2 H2 + Nicotinamide adenine dinucleotide phosphate + Ferredoxin (oxidized form 4:2) <=> 3 H+ + Nicotinamide adenine dinucleotide phosphate - reduced + Ferredoxin (reduced form 4:2)  (cytosol)
   Genes: NZ_DS499547_1_21 and NZ_DS499547_1_24 and NZ_DS499547_1_25

5. Rubredoxin oxidoreductase (RDXR)
   Nicotinamide adenine dinucleotide - reduced + 2 Rubredoxin oxidized => H+ + Nicotinamide adenine dinucleotide + 2 Rubredoxin reduced  (cytosol)
   Genes: NZ_DS499513_1_61

6. Rubredoxin oxygen reductase (ROO)
   4 H+ + O2 + 4 Rubredoxin reduced => 2 H2O + 4 Rubredoxin oxidized  (cytosol)
   Genes: NZ_DS499510_1_39 or (NZ_DS499510_1_39 and NZ_DS499513_1_61)